One subsystem of HOT1A3_Union_gapfill_model_SEED_model (wosnat/HOT1A3-model), a genome-scale metabolic model of an organism or community that the file does not name: 8 reactions and 2 genes.
The model file names no subsystems; reactions are grouped by the subsystem or pathway that their identifiers have in BiGG, VMH, KEGG or MetaCyc, so a group may be only a fragment of its pathway.

reaction | equation | compartment | EC | gene rule | PMID
homomethionine:2-oxo-acid aminotransferase | H+ + L-Amino acid + 2-Oxo-5-methylthiopentanoic acid <-> 2-Oxo acid + Homomethionine | cytosol_0 | 2.6.1.- | ACZ81_RS01625 | -
dihomomethionine:2-oxo-acid aminotransferase | H+ + L-Amino acid + 2-Oxo-6-methylthiohexanoic acid <-> 2-Oxo acid + Dihomomethionine | cytosol_0 | 2.6.1.- | ACZ81_RS01625 | -
2-(3'-methylthio)propylmalate hydroxymutase | 2-(3'-Methylthio)propylmalate <-> 3-(3'-Methylthio)propylmalate | cytosol_0 | 5.4.4.- | ACZ81_RS04555 | -
2-(2'-methylthio)ethylmalate hydroxymutase | 2-(2'-Methylthio)ethylmalate <-> 3-(2'-Methylthio)ethylmalate | cytosol_0 | 5.4.4.- | ACZ81_RS04555 | -
2-(3'-methylthio)heptylmalate hydroxymutase | 2-(7'-Methylthio)heptylmalate <-> 3-(7'-Methylthio)heptylmalate | cytosol_0 | 5.4.4.- | ACZ81_RS04555 | -
2-(3'-methylthio)butylmalate hydroxymutase | 2-(4'-Methylthio)butylmalate <-> 3-(4'-Methylthio)butylmalate | cytosol_0 | 5.4.4.- | ACZ81_RS04555 | -
2-(3'-methylthio)pentylmalate hydroxymutase | 2-(5'-Methylthio)pentylmalate <-> 3-(5'-Methylthio)pentylmalate | cytosol_0 | 5.4.4.- | ACZ81_RS04555 | -
2-(3'-methylthio)hexylmalate hydroxymutase | 2-(6'-Methylthio)hexylmalate <-> 3-(6'-Methylthio)hexylmalate | cytosol_0 | 5.4.4.- | ACZ81_RS04555 | -

Subsystem: Glucosinolate biosynthesis